One subsystem of SRR9206014.asm1 (Gibbons-Lab/2021_microbiome_course_data), a genome-scale metabolic model of an organism or community that the file does not name: 7 reactions and 10 genes.
The model file names no subsystems; reactions are grouped by the subsystem or pathway that their identifiers have in BiGG, VMH, KEGG or MetaCyc, so a group may be only a fragment of its pathway.

1. CHOLD3
   Choline + Nicotinamide adenine dinucleotide phosphate => Betaine aldehyde + H+ + Nicotinamide adenine dinucleotide phosphate - reduced  (cytosol)
   Genes: k141_23_428 or k141_42_151

2. Betaine-aldehyde dehydrogenase, EC 1.2.1.8
   Betaine aldehyde + H2O + Nicotinamide adenine dinucleotide => Glycine betaine + 2 H+ + Nicotinamide adenine dinucleotide - reduced  (cytosol)

3. Glycine-cleavage complex, EC 1.4.4.2
   Glycine + H+ + Lipoylprotein S2X => S Aminomethyldihydrolipoylprotein CH6NS2X + CO2  (cytosol)
   Genes: k141_16_27 or (k141_16_27 and k141_52_118) or (k141_16_27 and k141_53_29 and k141_9_9)

4. 2-Oxobutanoate dehydrogenase, cytosolic
   2-Oxobutanoate + Coenzyme A + Nicotinamide adenine dinucleotide => CO2 + Nicotinamide adenine dinucleotide - reduced + Propanoyl-CoA  (cytosol)
   Genes: k141_50_76 or k141_52_353

5. SERDA
   L-Serine => 2-aminoprop-2-enoate + H2O + H+  (cytosol)
   Genes: k141_52_43

6. APDH
   2-aminoprop-2-enoate + H2O + H+ => Ammonium + Pyruvate  (cytosol)

7. Serine racemase, EC 5.1.1.10, 5.1.1.18
   L-Serine <=> D-Serine  (cytosol)
   Genes: k141_28_46

Genes: k141_23_428, k141_42_151, k141_16_27, k141_52_118, k141_53_29, k141_9_9, k141_50_76, k141_52_353, k141_52_43, k141_28_46

Subsystem: Glycine, serine and threonine metabolism